SRR9275431.asm1 (Gibbons-Lab/2021_microbiome_course_data): Alternate Carbon Metabolism
Organism: an organism or community that the file does not name
139 reactions and 114 genes.
The model file names no subsystems; reactions are grouped by the subsystem or pathway that their identifiers have in BiGG, VMH, KEGG or MetaCyc, so a group may be only a fragment of its pathway.

1. S-Propane-1,2-diol facilitated transport
   (S)-Propane-1,2-diol [extracellular space] <-> (S)-Propane-1,2-diol [cytosol]
   Genes: k141_33_74
   MetaNetX MNXR94684

2. Lacaldehyde reductase (S-propane-1,2-diol forming), EC 1.1.1.77
   H+ + L-Lactaldehyde + NADH <-> (S)-Propane-1,2-diol + NAD+  (cytosol)
   Genes: k141_17_10 or k141_70_29
   Rhea 15933, 15934; KEGG R02258; MetaNetX MNXR95714

3. 1,3-propanediol dehydrogenase
   3-Hydroxypropanal + H+ + NADPH <-> 1,3-Propanediol + NADP+  (cytosol)
   Genes: k141_13_111

4. 2-dehydro-D-gluconate reductase (NADH)
   2-Dehydro-D-gluconate + H+ + NADH -> D-Gluconate + NAD+  (cytosol)
   Genes: k141_23_35 or k141_64_3
   Rhea 27910, 27911; MetaNetX MNXR94783

5. 5-keto-D-gluconate 5-reductase
   D-Gluconate + NAD+ <-> 5-Dehydro-D-gluconate + H+ + NADH  (cytosol)
   Genes: k141_105_31

6. 5-dehydro-D-gluconate reductase, EC 1.1.1.69
   5-Dehydro-D-gluconate + H+ + NADPH -> D-Gluconate + NADP+  (cytosol)
   Genes: k141_105_31
   Rhea 23936, 23937; KEGG R01740; MetaNetX MNXR95065

7. Gluconokinase, EC 2.7.1.12
   ATP + D-Gluconate -> 6-Phospho-D-gluconate + ADP + H+  (cytosol)
   Genes: k141_2_236
   Rhea 19433, 19434; KEGG R01737; MetaNetX MNXR100390

8. L-idonate 5-dehydrogenase, EC 1.1.1.264, 1.1.1.366
   5-Dehydro-D-gluconate + H+ + NADH <-> L-Idonate + NAD+  (cytosol)
   Rhea 21172, 21173; KEGG R05683; MetaNetX MNXR100801

9. 2-dehydro-D-gluconate reductase (NADPH), EC 1.1.1.215
   2-Dehydro-D-gluconate + H+ + NADPH -> D-Gluconate + NADP+  (cytosol)
   Genes: k141_23_35 or k141_64_3
   Rhea 16653, 16654; KEGG R01739; MetaNetX MNXR94784

10. Alpha-amylase
   1,4-alpha-D-glucan -> Maltohexaose  (cytosol)
   Genes: k141_33_46
   MetaNetX MNXR95153

11. Amylomaltase (maltohexaose), EC 2.4.1.25
   Maltose + Maltohexaose -> D-Glucose + Maltoheptaose  (cytosol)
   Genes: k141_4_8
   MetaNetX MNXR95803

12. Xylose isomerase, EC 5.3.1.5
   D-Glucose <-> D-Fructose  (cytosol)
   Genes: k141_129_45
   Rhea 28546, 28547; KEGG R00307; MetaNetX MNXR105254

13. Hexokinase (D-fructose:ATP), EC 2.7.1.1, 2.7.1.4
   ATP + D-Fructose -> ADP + D-Fructose 6-phosphate + H+  (cytosol)
   Genes: k141_163_7 or k141_16_97 or k141_22_38 or k141_71_3
   KEGG R00867; MetaNetX MNXR100614

14. D-fructose 6-phosphate phosphatase
   D-Fructose 6-phosphate + H2O -> D-Fructose + Phosphate  (cytosol)
   Genes: k141_17_281 or k141_33_55
   MetaNetX MNXR99077

15. Mannose-6-phosphate isomerase, EC 5.3.1.8
   D-Mannose 6-phosphate <-> D-Fructose 6-phosphate  (cytosol)
   Genes: k141_53_2 or k141_76_1 or k141_80_86
   KEGG R01819; MetaNetX MNXR101382

16. Maltodextrin glucosidase (maltoheptaose), EC 3.2.1.20
   H2O + Maltoheptaose -> D-Glucose + Maltohexaose  (cytosol)
   Genes: k141_50_23 or k141_70_104
   MetaNetX MNXR101623

17. Maltodextrin glucosidase (maltohexaose), EC 3.2.1.20
   H2O + Maltohexaose -> D-Glucose + Maltopentaose  (cytosol)
   Genes: k141_50_23 or k141_70_104
   MetaNetX MNXR101622

18. Amylomaltase (maltopentaose), EC 2.4.1.25
   Maltose + Maltopentaose -> D-Glucose + Maltohexaose  (cytosol)
   Genes: k141_4_8
   MetaNetX MNXR95802

19. Maltodextrin phosphorylase (maltohexaose), EC 2.4.1.1
   Maltohexaose + Phosphate <-> D-Glucose 1-phosphate + Maltopentaose  (cytosol)
   Genes: k141_13_14
   Rhea 29683, 29684; MetaNetX MNXR101633

20. Maltodextrin phosphorylase (maltopentaose), EC 2.4.1.1
   Maltopentaose + Phosphate <-> D-Glucose 1-phosphate + Maltotetraose  (cytosol)
   Genes: k141_13_14
   Rhea 29647, 29648; MetaNetX MNXR101632

21. Maltodextrin phosphorylase (maltoheptaose), EC 2.4.1.1
   Maltoheptaose + Phosphate <-> D-Glucose 1-phosphate + Maltohexaose  (cytosol)
   Genes: k141_13_14
   MetaNetX MNXR101634

22. Phosphoglucomutase, EC 5.4.2.2, 5.4.2.5, 5.4.2.8
   D-Glucose 1-phosphate <-> D-Glucose 6-phosphate  (cytosol)
   Genes: k141_122_11 or k141_17_215 or k141_23_8 or k141_94_143
   KEGG R08639; MetaNetX MNXR102548

23. UDPglucose--hexose-1-phosphate uridylyltransferase, EC 2.7.7.12
   Alpha-D-Galactose 1-phosphate + UDPglucose <-> D-Glucose 1-phosphate + UDPgalactose  (cytosol)
   Rhea 13989, 13990; KEGG R00955; MetaNetX MNXR143436

24. UDPglucose 4-epimerase, EC 5.1.3.2
   UDPglucose <-> UDPgalactose  (cytosol)
   Genes: k141_112_3 or k141_116_149 or k141_155_3 or k141_31_14
   Rhea 22168, 22169; KEGG R00291; MetaNetX MNXR143428

25. Amylomaltase (maltotetraose), EC 2.4.1.25
   Maltose + Maltotetraose -> D-Glucose + Maltopentaose  (cytosol)
   Genes: k141_4_8
   MetaNetX MNXR95801

26. Maltodextrin glucosidase (maltopentaose), EC 3.2.1.20, 3.2.1.74
   H2O + Maltopentaose -> D-Glucose + Maltotetraose  (cytosol)
   Genes: k141_50_23 or k141_70_104
   MetaNetX MNXR101621

27. Maltodextrin glucosidase (maltotetraose)
   H2O + Maltotetraose -> D-Glucose + Maltotriose  (cytosol)
   Genes: k141_50_23 or k141_70_104 or k141_70_98
   MetaNetX MNXR101620

28. Amylomaltase (maltotriose), EC 2.4.1.25
   Maltose + Maltotriose -> D-Glucose + Maltotetraose  (cytosol)
   Genes: k141_4_8
   MetaNetX MNXR95800

29. Maltooligosyltrehalose synthase (maltotetraose)
   Maltotetraose -> Maltosyltrehalose  (cytosol)
   MetaNetX MNXR101711

30. Maltooligosyltrehalose trehalohydrolase (maltosyltrehalose)
   H2O + Maltosyltrehalose -> Maltose + Trehalose  (cytosol)
   Genes: k141_61_9
   MetaNetX MNXR101706

31. Maltose trehalose isomerase, EC 5.4.99.16
   Trehalose <-> Maltose  (cytosol)
   Genes: k141_70_104 or k141_70_98
   Rhea 15145, 15146; KEGG R01557, R06218; MetaNetX MNXR101757

32. Maltodextrin glucosidase (maltotriose), EC 3.2.1.20
   H2O + Maltotriose -> D-Glucose + Maltose  (cytosol)
   Genes: k141_105_99 or k141_50_23 or k141_70_104 or k141_70_98
   MetaNetX MNXR101619

33. Maltooligosyltrehalose synthase (maltopentaose)
   Maltopentaose -> Maltotriosyltrehalose  (cytosol)
   MetaNetX MNXR101712

34. Maltooligosyltrehalose trehalohydrolase (maltotriosyltrehalose)
   H2O + Maltotriosyltrehalose -> Maltotriose + Trehalose  (cytosol)
   Genes: k141_61_9
   MetaNetX MNXR101707

35. Maltooligosyltrehalose synthase (maltoheptaose)
   Maltoheptaose -> Maltopentaosyltrehalose  (cytosol)
   MetaNetX MNXR101714

36. Maltooligosyltrehalose trehalohydrolase (maltopentaosyltrehalose)
   H2O + Maltopentaosyltrehalose -> Maltopentaose + Trehalose  (cytosol)
   Genes: k141_61_9
   MetaNetX MNXR101709

37. Alpha-amylase (periplasm)
   1,4-alpha-D-glucan -> Maltohexaose  (periplasm)
   Genes: k141_70_104
   MetaNetX MNXR95153

38. N-acetylmuramate 6-phosphate hydrolase, EC 4.2.1.126
   N-acetylmuramate 6-phosphate + H2O -> N-Acetyl-D-glucosamine 6-phosphate + D-Lactate  (cytosol)
   Genes: k141_33_108
   Rhea 26410, 26411; KEGG R08555; MetaNetX MNXR95273

39. N-acetylglucosamine-6-phosphate deacetylase, EC 3.5.1.25
   N-Acetyl-D-glucosamine 6-phosphate + H2O -> Acetate + D-Glucosamine 6-phosphate  (cytosol)
   Genes: k141_116_9 or k141_17_39
   Rhea 22936, 22937; KEGG R02059; MetaNetX MNXR95528

40. Glucosamine-6-phosphate deaminase, EC 3.5.99.6
   D-Glucosamine 6-phosphate + H2O -> D-Fructose 6-phosphate + Ammonium  (cytosol)
   Genes: k141_123_39
   KEGG R00765; MetaNetX MNXR99905

41. N-acetylmannosamine 6-phosphate epimerase, EC 5.1.3.9
   N-Acetyl-D-mannosamine 6-phosphate <-> N-Acetyl-D-glucosamine 6-phosphate  (cytosol)
   Rhea 25257, 25258; KEGG R02087; MetaNetX MNXR95804

42. Alcohol dehydrogenase (methanol), EC 1.1.1.244
   Methanol + NAD+ <-> Formaldehyde + H+ + NADH  (cytosol)
   Genes: k141_17_10 or k141_47_17 or k141_70_29
   Rhea 19401, 19402; KEGG R00605; MetaNetX MNXR95708

43. Alcohol dehydrogenase (glycerol), EC 1.1.1.21, 1.1.1.72
   D-Glyceraldehyde + H+ + NADH <-> Glycerol + NAD+  (cytosol)
   Genes: k141_70_29
   Rhea 30027, 30028; KEGG R01036; MetaNetX MNXR95709

44. Glycerol kinase, EC 2.7.1.30
   ATP + Glycerol -> ADP + Glycerol 3-phosphate + H+  (cytosol)
   Genes: k141_13_33 or k141_2_236
   Rhea 21644, 21645; KEGG R00847; MetaNetX MNXR100348

45. Glycerol-3-phosphate dehydrogenase (NADP), EC 1.1.1.94
   Glycerol 3-phosphate + NADP+ <-> Dihydroxyacetone phosphate + H+ + NADPH  (cytosol)
   Genes: k141_94_139
   Rhea 11096, 11097; KEGG R00844; MetaNetX MNXR99877

46. Alkaline phosphatase, EC 3.1.3.1, 3.1.3.2
   Dihydroxyacetone phosphate + H2O -> Dihydroxyacetone + Phosphate  (cytosol)
   Genes: k141_70_96 or k141_97_35
   Rhea 51728, 51729; KEGG R01010; MetaNetX MNXR95764

47. Dihydroxyacetone phosphotransferase, EC 2.7.1.121
   Dihydroxyacetone + Phosphoenolpyruvate -> Dihydroxyacetone phosphate + Pyruvate  (cytosol)
   Genes: k141_116_126
   Rhea 18381, 18382; KEGG R01012; MetaNetX MNXR97364

48. L-fuculose 1-phosphate aldolase, EC 4.1.2.17
   L-Fuculose 1-phosphate <-> Dihydroxyacetone phosphate + L-Lactaldehyde  (cytosol)
   Genes: k141_80_69
   Rhea 12933, 12934; KEGG R02262; MetaNetX MNXR99470

49. Rhamnulose-1-phosphate aldolase, EC 4.1.2.19
   L-Rhamnulose 1-phosphate <-> Dihydroxyacetone phosphate + L-Lactaldehyde  (cytosol)
   Genes: k141_70_30 or k141_70_33
   Rhea 19689, 19690; KEGG R02263; MetaNetX MNXR104043

50. Tagatose-bisphosphate aldolase, EC 4.1.2.40
   D-Tagatose 1,6-biphosphate <-> Dihydroxyacetone phosphate + Glyceraldehyde 3-phosphate  (cytosol)
   Genes: k141_37_14
   Rhea 22948, 22949; KEGG R01069; MetaNetX MNXR104798

51. 2-dehydro-3-deoxy-6-phosphogalactonate aldolase, EC 4.1.2.21, 4.1.2.55
   2-Dehydro-3-deoxy-D-galactonate 6-phosphate <-> Glyceraldehyde 3-phosphate + Pyruvate  (cytosol)
   Rhea 24464, 24465; KEGG R01064; MetaNetX MNXR97220

52. Methylisocitrate lyase, EC 4.1.3.30
   Methylisocitrate <-> Pyruvate + Succinate  (cytosol)
   Genes: k141_99_14
   Rhea 16809, 16810; KEGG R00409; MetaNetX MNXR101415

53. 3-oxoacid CoA-transferase (Succinyl-CoA: 3-methylbutanoate)
   3-Methylbutanoic acid + Succinyl-CoA <-> Isovaleryl-CoA + Succinate  (cytosol)
   Genes: k141_124_34
   MetaNetX MNXR102149

54. 3-Methylbutanoyl-CoA:(acceptor) 2,3-oxidoreductase, EC 1.3.8.4, 1.3.8.7, 1.3.99.10
   FAD + Isovaleryl-CoA <-> 3-Methylbut-2-enoyl-CoA + FADH2  (cytosol)
   Rhea 12276, 12277; KEGG R04095; MetaNetX MNXR95318

55. Propanoyl-CoA: succinate CoA-transferase, EC 2.8.3.1
   Propanoyl-CoA + Succinate -> Propionate (n-C3:0) + Succinyl-CoA  (cytosol)
   Genes: k141_124_34
   MetaNetX MNXR103103

56. Acetate-CoA ligase (ADP-forming), EC 6.2.1.13
   ATP + CoA + Propionate (n-C3:0) -> ADP + Phosphate + Propanoyl-CoA  (cytosol)
   Genes: k141_141_17 or k141_70_42
   MetaNetX MNXR95221

57. 2-methylcitrate synthase, EC 2.3.3.5
   H2O + Oxaloacetate + Propanoyl-CoA -> 2-Methylcitrate + CoA + H+  (cytosol)
   Genes: k141_94_88
   Rhea 23780, 23781; KEGG R00931; MetaNetX MNXR101417

58. 2-methylcitrate dehydratase, EC 4.2.1.79
   2-Methylcitrate -> Cis-2-Methylaconitate + H2O  (cytosol)
   Rhea 17725, 17726; KEGG R04424; MetaNetX MNXR101413

59. 2-methylisocitrate dehydratase, EC 4.2.1.99
   Cis-2-Methylaconitate + H2O <-> Methylisocitrate  (cytosol)
   Genes: k141_94_90
   Rhea 17941, 17942; KEGG R04425; MetaNetX MNXR101580

60. Phosphate acetyltransferase, EC 2.3.1.222, 2.3.1.8
   Phosphate + Propanoyl-CoA -> CoA + Propanoyl phosphate  (cytosol)
   Genes: k141_47_20 or k141_70_110
   Rhea 28046, 28047; KEGG R00921; MetaNetX MNXR102416

61. Propionate kinase, EC 2.7.2.15
   ADP + Propanoyl phosphate <-> ATP + Propionate (n-C3:0)  (cytosol)
   Genes: k141_70_109
   MetaNetX MNXR95897

62. Methylmalonyl-CoA mutase
   Succinyl-CoA -> (S)-Methylmalonyl-CoA  (cytosol)
   Genes: k141_94_107
   MetaNetX MNXR101660

63. Methylmalonyl-CoA decarboxylase, EC 4.1.1.41, 4.1.1.9
   H+ + (S)-Methylmalonyl-CoA -> CO2 + Propanoyl-CoA  (cytosol)
   Genes: k141_37_19
   Rhea 21396, 21397; KEGG R00923; MetaNetX MNXR101656

64. Methylmalonyl-CoA epimerase, EC 5.1.99.1
   (R)-Methylmalonyl-CoA <-> (S)-Methylmalonyl-CoA  (cytosol)
   Genes: k141_37_20
   Rhea 20553, 20554; KEGG R02765; MetaNetX MNXR101657

65. Methylmalonyl-CoA mutase, EC 5.4.99.2
   Succinyl-CoA -> (R)-Methylmalonyl-CoA  (cytosol)
   Genes: k141_94_107 or (k141_94_107 and k141_94_108)
   Rhea 22888, 22889; KEGG R00833; MetaNetX MNXR101661

66. Glycerol-3-phosphatase, EC 3.1.3.2, 3.1.3.21
   Glycerol 3-phosphate + H2O -> Glycerol + Phosphate  (cytosol)
   Genes: k141_33_55
   KEGG R00841; MetaNetX MNXR99894

67. Alcohol dehydrogenase (butanol), EC 1.1.1.-
   Butanol + NAD+ <-> Butanal + H+ + NADH  (cytosol)
   Genes: k141_70_29
   Rhea 33199, 33200; KEGG R03544; MetaNetX MNXR95728

68. Aldehyde dehydrogenase (butanal, NAD)
   Butanal + H2O + NAD+ -> Butyrate (n-C4:0) + 2 H+ + NADH  (cytosol)
   MetaNetX MNXR95755

69. Aldehyde dehydrogenase (propanal, NADP)
   H2O + NADP+ + Propanal -> 2 H+ + NADPH + Propionate (n-C3:0)  (cytosol)
   Genes: k141_13_111
   MetaNetX MNXR95754

70. Altronate hydrolase, EC 4.2.1.7
   D-Altronate -> 2-Dehydro-3-deoxy-D-gluconate + H2O  (cytosol)
   Genes: k141_13_63
   Rhea 15957, 15958; KEGG R01540; MetaNetX MNXR138045

71. 2-dehydro-3-deoxygluconokinase, EC 2.7.1.178, 2.7.1.45
   2-Dehydro-3-deoxy-D-gluconate + ATP -> 2-Dehydro-3-deoxy-D-gluconate 6-phosphate + ADP + H+  (cytosol)
   Genes: k141_13_65
   Rhea 14797, 14798; KEGG R01541; MetaNetX MNXR138209

72. N-acetyl-D-mannosamine kinase, EC 2.7.1.60
   N-Acetyl-D-mannosamine + ATP -> N-Acetyl-D-mannosamine 6-phosphate + ADP + H+  (cytosol)
   Genes: k141_16_97 or k141_71_56
   Rhea 25253, 25254; KEGG R02705; MetaNetX MNXR95805

73. L-fucose isomerase, EC 5.3.1.3
   D Arabinose <-> D-Ribulose  (cytosol)
   Genes: k141_13_35
   Rhea 13849, 13850; KEGG R01577; MetaNetX MNXR95909

74. L-arabinose isomerase, EC 5.3.1.4, 5.3.1.5
   L-Arabinose <-> L-Ribulose  (cytosol)
   Genes: k141_80_68
   MetaNetX MNXR95922

75. L-ribulokinase (L-ribulose), EC 2.7.1.16
   ATP + L-Ribulose -> ADP + H+ + L-Ribulose 5-phosphate  (cytosol)
   Genes: k141_129_46 or k141_70_33 or k141_80_67
   Rhea 22072, 22073; KEGG R02439; MetaNetX MNXR103433

76. L-ribulose-phosphate 4-epimerase, EC 5.1.3.4
   L-Ribulose 5-phosphate <-> D-Xylulose 5-phosphate  (cytosol)
   Genes: k141_122_7 or k141_80_69
   Rhea 22368, 22369; KEGG R05850; MetaNetX MNXR103434

77. 3,5-cyclic-nucleotide phosphodiesterase
   Cyclic diguanosine monophosphate + H2O -> 5-Phosphoguanylyl(3->5)guanosine + H+  (cytosol)
   Genes: k141_133_215 or k141_159_27 or k141_31_13 or k141_43_6 or k141_71_6
   MetaNetX MNXR96524

78. 2,4-dihydroxyhept-2-ene-1,7-dioic acid aldolase, EC 4.1.2.52
   2,4-Dihydroxyhept-2-enedioate -> Pyruvate + Succinic semialdehyde  (cytosol)
   KEGG R01647; MetaNetX MNXR138233

79. 2,5-diketo-D-gluconate reductase
   2,5-diketo-D-gluconate + H+ + NADPH -> 2-Dehydro-L-gulonate + NADP+  (cytosol)
   Genes: k141_133_95
   MetaNetX MNXR97489

80. 2-Dehydro-L-gulonate reductase to gluconate (NADH)
   2-Dehydro-L-gulonate + H+ + NADH -> D-Gluconate + NAD+  (cytosol)
   Genes: k141_23_35
   MetaNetX MNXR94785

81. 2-Dehydro-L-gulonate reductase to gluconate (NADPH)
   2-Dehydro-L-gulonate + H+ + NADPH -> D-Gluconate + NADP+  (cytosol)
   Genes: k141_23_35
   MetaNetX MNXR94786

82. 2-dehydro-L-gulonate reductase (NADH)
   2-Dehydro-L-gulonate + H+ + NADH -> L-Idonate + NAD+  (cytosol)
   Genes: k141_23_35 or k141_64_3
   MetaNetX MNXR94787

83. 2-dehydro-L-gulonate reductase (NADPH)
   2-Dehydro-L-gulonate + H+ + NADPH -> L-Idonate + NADP+  (cytosol)
   Genes: k141_23_35 or k141_64_3
   MetaNetX MNXR94788

84. 2,5-diketo-D-gluconate reductase (NADH)
   2,5-diketo-D-gluconate + H+ + NADH -> 5-Dehydro-D-gluconate + NAD+  (cytosol)
   Genes: k141_23_35 or k141_64_3
   Rhea 30103, 30104; MetaNetX MNXR97490

85. 2,5-diketo-D-gluconate reductase (NADPH), EC 1.1.1.215
   2,5-diketo-D-gluconate + H+ + NADPH -> 5-Dehydro-D-gluconate + NADP+  (cytosol)
   Genes: k141_23_35 or k141_64_3
   Rhea 27634, 27635; KEGG R08879; MetaNetX MNXR97491

86. Deoxyribokinase, EC 2.7.1.15
   ATP + Deoxyribose -> 2-Deoxy-D-ribose 5-phosphate + ADP + H+  (cytosol)
   Genes: k141_22_38 or k141_22_39
   KEGG R02750; MetaNetX MNXR97781

87. Deoxyribose-phosphate aldolase, EC 4.1.2.4
   2-Deoxy-D-ribose 5-phosphate -> Acetaldehyde + Glyceraldehyde 3-phosphate  (cytosol)
   Genes: k141_105_63 or k141_2_238
   Rhea 12821, 12822; KEGG R01066; MetaNetX MNXR97787

88. Aldehyde dehydrogenase (acetaldehyde, NADP), EC 1.2.1.-, 1.2.1.4, 1.2.1.5
   Acetaldehyde + H2O + NADP+ -> Acetate + 2 H+ + NADPH  (cytosol)
   Genes: k141_100_11 or k141_133_149 or k141_13_111
   Rhea 25298, 25299; KEGG R00711; MetaNetX MNXR95750

89. D(-)-tartrate dehydratase, EC 4.2.1.81
   D-tartrate -> H2O + Oxaloacetate  (cytosol)
   Genes: k141_38_76
   Rhea 18289, 18290; KEGG R00340; MetaNetX MNXR97802

90. D-xylonate dehydratase
   D-Xylonate <-> 2-dehydro-3-deoxy-D-arabinonate + H2O  (cytosol)
   Genes: k141_94_96

91. D-fructose 1-phosphate phosphatase
   D-Fructose 1-phosphate + H2O -> D-Fructose + Phosphate  (cytosol)
   Genes: k141_17_281 or k141_33_55

92. L-fucose isomerase, EC 5.3.1.3
   L-Fucose <-> L-fuculose  (cytosol)
   Genes: k141_13_35
   MetaNetX MNXR99468

93. L-fuculokinase, EC 2.7.1.51
   ATP + L-fuculose -> ADP + L-Fuculose 1-phosphate + H+  (cytosol)
   Rhea 12376, 12377; KEGG R03241; MetaNetX MNXR99469

94. Beta-fructofuranosidase, EC 3.2.1.26
   H2O + Sucrose 6-phosphate -> D-Fructose + D-Glucose 6-phosphate  (cytosol)
   Genes: k141_163_5 or k141_50_27
   KEGG R03921; MetaNetX MNXR99590

95. Galactarate dehydratase, EC 4.2.1.42
   D-Galactarate -> 5-Dehydro-4-deoxy-D-glucarate + H2O  (cytosol)
   Genes: k141_13_63
   Rhea 16005, 16006; KEGG R05608; MetaNetX MNXR99955

96. 5-dehydro-4-deoxyglucarate aldolase, EC 4.1.2.20
   5-Dehydro-4-deoxy-D-glucarate -> 2-Hydroxy-3-oxopropanoate + Pyruvate  (cytosol)
   Rhea 27726, 27727; KEGG R02754; MetaNetX MNXR100219

97. Hydroxypyruvate isomerase, EC 5.3.1.22
   Hydroxypyruvate <-> 2-Hydroxy-3-oxopropanoate  (cytosol)
   Rhea 11952, 11953; KEGG R01394; MetaNetX MNXR100692

98. Galactonate dehydratase, EC 4.2.1.140, 4.2.1.6
   D-Galactonate -> 2-Dehydro-3-deoxy-D-galactonate + H2O  (cytosol)
   Rhea 18649, 18650; KEGG R03033; MetaNetX MNXR99957

99. 2-dehydro-3-deoxygalactonokinase, EC 2.7.1.178, 2.7.1.58
   2-Dehydro-3-deoxy-D-galactonate + ATP -> 2-Dehydro-3-deoxy-D-galactonate 6-phosphate + ADP + H+  (cytosol)
   Rhea 16525, 16526; KEGG R03387; MetaNetX MNXR97213

100. Aldose-1-epimerase, EC 5.1.3.3
   Beta D-Galactose -> D-Galactose  (periplasm)
   Genes: k141_17_100 or k141_17_97
   Rhea 28675, 28676; MetaNetX MNXR99987

101. A-galactosidase (melibiose), EC 3.2.1.22
   H2O + Melibiose -> D-Galactose + D-Glucose  (cytosol)
   Genes: k141_127_122 or k141_50_23 or k141_70_104 or k141_7_4
   MetaNetX MNXR138470

102. Galactokinase, EC 2.7.1.6
   ATP + D-Galactose <-> ADP + Alpha-D-Galactose 1-phosphate + H+  (cytosol)
   Genes: k141_80_83
   Rhea 13553, 13554; KEGG R01092; MetaNetX MNXR99985

103. Galactitol-1-phosphate dehydrogenase, EC 1.1.1.251
   Galactitol 1-phosphate + NAD+ <-> H+ + NADH + D-Tagatose 6-phosphate  (cytosol)
   Genes: k141_17_10
   KEGG R05571; MetaNetX MNXR100275

104. Phosphofructokinase, EC 2.7.1.11, 2.7.1.144, 2.7.1.56
   ATP + D-Tagatose 6-phosphate -> ADP + H+ + D-Tagatose 1,6-biphosphate  (cytosol)
   Genes: k141_17_277 or k141_94_79
   Rhea 12420, 12421; KEGG R03236; MetaNetX MNXR102509

105. Glucuronate isomerase (D-glucuronate), EC 5.3.1.12
   D-Glucuronate <-> D-Fructuronate  (cytosol)
   Genes: k141_2_273
   Rhea 13049, 13050; KEGG R01482; MetaNetX MNXR100468

106. Mannonate oxidoreductase, EC 1.1.1.57
   D-Mannonate + NAD+ <-> D-Fructuronate + H+ + NADH  (cytosol)
   Rhea 15729, 15730; KEGG R02454; MetaNetX MNXR101389

107. Glucuronate isomerase (D-galacturonate), EC 5.3.1.12
   D-Galacturonate <-> D-Tagaturonate  (cytosol)
   Genes: k141_2_273
   KEGG R01983; MetaNetX MNXR100469

108. Tagaturonate reductase, EC 1.1.1.58
   D-Altronate + NAD+ <-> H+ + NADH + D-Tagaturonate  (cytosol)
   Genes: k141_2_271
   Rhea 17813, 17814; KEGG R02555; MetaNetX MNXR104710

109. Hydroxypyruvate reductase (NADH), EC 1.1.1.26, 1.1.1.29, 1.1.1.81
   H+ + Hydroxypyruvate + NADH -> (R)-Glycerate + NAD+  (cytosol)
   Genes: k141_17_272 or k141_23_35 or k141_64_3 or k141_67_5
   Rhea 17905, 17906; KEGG R01388; MetaNetX MNXR100325

110. Hydroxypyruvate reductase (NADPH), EC 1.1.1.79, 1.1.1.81
   H+ + Hydroxypyruvate + NADPH -> (R)-Glycerate + NADP+  (cytosol)
   Genes: k141_17_272 or k141_23_35 or k141_64_3
   Rhea 18657, 18658; KEGG R01392; MetaNetX MNXR100336

111. Ketoinositol reductase
   2-Inosose + H+ + NADPH -> Myo-Inositol + NADP+  (cytosol)
   Genes: k141_17_168
   MetaNetX MNXR100838

112. B-galactosidase, EC 3.2.1.108, 3.2.1.23
   H2O + Lactose -> D-Galactose + D-Glucose  (cytosol)
   Genes: k141_138_46 or k141_144_2 or k141_4_53 or k141_72_53
   Rhea 10076, 10077; KEGG R01100, R06114; MetaNetX MNXR101000

113. B-galactosidase, EC 3.2.1.108, 3.2.1.23
   H2O + Lactose -> D-Galactose + D-Glucose  (periplasm)
   Genes: k141_17_60
   Rhea 10076, 10077; KEGG R01100, R06114; MetaNetX MNXR101000

114. Lyxose isomerase, EC 5.3.1.-
   L-Lyxose -> L-Xylulose  (cytosol)
   Genes: k141_70_32
   KEGG R01906; MetaNetX MNXR138561

115. L-xylulokinase, EC 2.7.1.53
   ATP + L-Xylulose -> ADP + H+ + L-Xylulose 5-phosphate  (cytosol)
   Rhea 18869, 18870; KEGG R01901; MetaNetX MNXR138925

116. L-xylulose 5-phosphate 3-epimerase, EC 5.-.-.-, 5.1.3.22
   L-Xylulose 5-phosphate -> L-Ribulose 5-phosphate  (cytosol)
   Rhea 18497, 18498; KEGG R03244; MetaNetX MNXR105224

117. Malate decarboxylating oxidoreductase (decarboxylating), EC 1.1.1.83
   D-Malate + NAD+ -> CO2 + NADH + Pyruvate  (cytosol)
   Genes: k141_131_7
   Rhea 18365, 18366; KEGG R00215; MetaNetX MNXR101339

118. D-mannonate hydrolyase, EC 4.2.1.8
   D-Mannonate -> 2-Dehydro-3-deoxy-D-gluconate + H2O  (cytosol)
   Genes: k141_133_148 or k141_33_105
   Rhea 20097, 20098; KEGG R05606; MetaNetX MNXR138624

119. 2-Oxobutanoate formate lyase, EC 2.3.1.54
   2-Oxobutanoate + CoA -> Formate + Propanoyl-CoA  (cytosol)
   Genes: k141_31_10 or k141_33_96 or k141_33_97 or (k141_33_96 and k141_33_97)
   Rhea 28054, 28055; KEGG R06987; MetaNetX MNXR102135

120. Phosphoglycolate phosphatase, EC 3.1.3.18
   2-Phosphoglycolate + H2O -> Glycolate + Phosphate  (cytosol)
   Genes: k141_129_189 or k141_2_116 or k141_72_17
   Rhea 14369, 14370; KEGG R01334; MetaNetX MNXR102543

121. Glycolate oxidase
   2-Demethylmenaquinone 8 + Glycolate -> 2-Demethylmenaquinol 8 + Glyoxylate  (cytosol)
   MetaNetX MNXR100341

122. Phosphomannomutase, EC 5.4.2.8
   D-Mannose 1-phosphate <-> D-Mannose 6-phosphate  (cytosol)
   Genes: k141_122_11 or k141_23_8
   Rhea 11140, 11141; KEGG R01818; MetaNetX MNXR101729

123. Mannose 6-phosphate phosphatase
   H2O + D-Mannose 6-phosphate -> D-Mannose + Phosphate  (cytosol)
   Genes: k141_17_281 or k141_33_55
   Rhea 28554, 28555; MetaNetX MNXR101671

124. Hexokinase (D-mannose:ATP), EC 2.7.1.1, 2.7.1.7
   ATP + D-Mannose -> ADP + H+ + D-Mannose 6-phosphate  (cytosol)
   Genes: k141_16_97 or k141_71_3
   Rhea 11028, 11029; KEGG R01326; MetaNetX MNXR95795

125. Propane-1,2-diol:NADP+ 1-oxidoreductase, EC 1.1.1
   H+ + D-Lactaldehyde + NADPH -> (R)-Propane-1,2-diol + NADP+  (cytosol)
   Genes: k141_133_95
   MetaNetX MNXR103108

126. Phosphopentomutase, EC 5.4.2.2, 5.4.2.7
   Alpha-D-Ribose 1-phosphate <-> Alpha-D-Ribose 5-phosphate  (cytosol)
   Genes: k141_122_11 or k141_23_8
   MetaNetX MNXR103115

127. Ribose 5-phosphate phosphatase
   H2O + Alpha-D-Ribose 5-phosphate -> Phosphate + D-Ribose  (cytosol)
   Genes: k141_17_281 or k141_33_55
   MetaNetX MNXR103410

128. Ribokinase, EC 2.7.1.15
   ATP + D-Ribose -> ADP + H+ + Alpha-D-Ribose 5-phosphate  (cytosol)
   Genes: k141_22_38 or k141_22_39
   MetaNetX MNXR103431

129. L-rhamnose isomerase, EC 5.3.1.14
   L-Rhamnose <-> L-Rhamnulose  (cytosol)
   Genes: k141_70_32
   Rhea 23160, 23161; KEGG R02437; MetaNetX MNXR104038

130. Rhamnulokinase, EC 2.7.1.5
   ATP + L-Rhamnulose -> ADP + H+ + L-Rhamnulose 1-phosphate  (cytosol)
   Genes: k141_70_33
   Rhea 20117, 20118; KEGG R03014; MetaNetX MNXR104039

131. Sucrose hydrolyzing enzyme, EC 2.4.1.10, 2.4.1.4, 2.4.1.9, 3.2.1.10, 3.2.1.20, 3.2.1.26, 3.2.1.48
   H2O + Sucrose -> D-Fructose + D-Glucose  (cytosol)
   Genes: k141_163_5 or k141_50_27 or k141_70_104
   KEGG R00801, R06087; MetaNetX MNXR104638

132. Trehalose-6-phosphate hydrolase, EC 3.2.1.122, 3.2.1.93
   H2O + Alpha,alpha'-Trehalose 6-phosphate -> D-Glucose 6-phosphate + D-Glucose  (cytosol)
   Genes: k141_61_9 or k141_70_104
   Rhea 23008, 23009; KEGG R00837, R06113; MetaNetX MNXR104925

133. UDP-N-acetyl-D-glucosamine pyrophosphohydrolase (periplasm), EC 3.6.1.45
   H2O + UDP-N-acetyl-D-glucosamine -> N-Acetyl-D-glucosamine 1-phosphate + 2 H+ + UMP  (periplasm)
   Genes: k141_71_13
   MetaNetX MNXR105020

134. N-acetyl-D-glucosamine 1-phosphatase (periplasm), EC 3.1.3.10
   N-Acetyl-D-glucosamine 1-phosphate + H2O -> N-Acetyl-D-glucosamine + Phosphate  (periplasm)
   MetaNetX MNXR95245

135. Acyl-CoA dehydrogenase (pentanoyl-CoA)
   FAD + Pentanoyl-CoA <-> FADH2 + Pent-2-enoyl-CoA  (cytosol)
   Genes: k141_131_58
   Rhea 43456, 43457; MetaNetX MNXR105196

136. Xylose isomerase, EC 5.3.1.5
   D-Xylose <-> D-Xylulose  (cytosol)
   Genes: k141_129_45
   Rhea 22816, 22817; KEGG R01432; MetaNetX MNXR105253

137. Xylulokinase, EC 2.7.1.17
   ATP + D-Xylulose -> ADP + H+ + D-Xylulose 5-phosphate  (cytosol)
   Genes: k141_129_46 or k141_2_236 or k141_80_67
   Rhea 10964, 10965; KEGG R01639; MetaNetX MNXR105255

138. Phenylacetate-CoA ligase, EC 6.2.1.30
   ATP + CoA + Phenylacetic acid -> AMP + Phenylacetyl-CoA + Diphosphate  (cytosol)
   Genes: k141_152_14
   Rhea 20956, 20957; KEGG R02539; MetaNetX MNXR102315

139. Phenylacetyl-CoA thioesterase
   H2O + Phenylacetyl-CoA -> CoA + H+ + Phenylacetic acid  (cytosol)